NAD salvage pathway I (PNC VI cycle) in an organism or community that the file does not name
Subsystem of MJR8396C (wtscott31/megasphaera-mjr8396c-gem), a genome-scale metabolic model of an organism or community that the file does not name. It holds 5 reactions and 3 genes.

reaction | equation | compartment | EC | gene rule | PMID
rxn00076_c0: NAD+ phosphohydrolase | H2O + NAD => 2 H+ + AMP + Nicotinamide ribonucleotide | cytosol | 3.6.1.23, 3.6.1.9 | KQ958206_1_115 | -
rxn00938_c0: Nicotinamide amidohydrolase | H2O + Nicotinamide => NH3 + Niacin | cytosol | 3.5.1.19 | KQ958176_1_78 | -
rxn01265_c0: Nicotinate D-ribonucleotide:diphosphate phosphoribosyltransferase | PRPP + Niacin => PPi + Nicotinate ribonucleotide | cytosol | 6.3.4.21 | KQ958206_1_9 | -
rxn08981_c0: nicotinic acid mononucleotide pyrophosphorylase | H2O + ATP + PRPP + Niacin => PPi + Phosphate + H+ + ADP + Nicotinate ribonucleotide | cytosol | 6.3.4.21 | KQ958206_1_9 | -
rxn02154_c0: Deamino-NAD+ nucleotidohydrolase | H2O + Deamido-NAD => 2 H+ + AMP + Nicotinate ribonucleotide | cytosol | 3.6.1.23, 3.6.1.9 | KQ958206_1_115 | -

Genes: KQ958206_1_115, KQ958176_1_78, KQ958206_1_9